AGORA2 Acinetobacter baumannii OIFC180: Methionine and cysteine metabolism
Organism: Acinetobacter baumannii OIFC180
22 reactions and 25 genes.

reaction | equation | compartment | EC | gene rule | PMID
AHSERL3: O-Acetyl-L-homoserine acetate-lyase | O-Acetyl-L-homoserine + Reduced thioredoxin + thiosulfate(2-) ⇌ Acetate + H+ + L-homocysteine + Sulfite + Oxidized thioredoxin | cytosol | 2.5.1.49 | ACIN5180_RS18015 or ACIN5180_RS10295 | -
CYSS3r: cysteine synthase (Thiosulfate) | O-Acetyl-L-serine + Reduced thioredoxin + thiosulfate(2-) ⇌ Acetate + L-cysteine + H+ + Sulfite + Oxidized thioredoxin | cytosol | 2.5.1.47 | ACIN5180_RS13825 | -
CYSDS: Cysteine Desulfhydrase | L-cysteine + H2O → Hydrogen sulfide + Ammonium + Pyruvate | cytosol | 4.4.1.1 | ACIN5180_RS12080 | -
AHSERL2: O-acetylhomoserine (thiol)-lyase | O-Acetyl-L-homoserine + Hydrogen sulfide → Acetate + H+ + L-homocysteine | cytosol | 2.5.1.49 | 903903.3.1062.peg or 903903.3.2636.peg | -
AHC: Adenosylhomocysteinase | S-Adenosyl-L-homocysteine + H2O ⇌ Adenosine + L-homocysteine | cytosol | 3.3.1.1 | ACIN5180_RS08725 | -
CYSTS: Cystathionine Beta-Synthase | L-homocysteine + L-serine → L-cystathionine + H2O | cytosol | 4.2.1.22 | 903903.3.1761_5.peg or 903903.3.2827_7.peg | -
CYSTL: cystathionine b-lyase | L-cystathionine + H2O → L-homocysteine + Ammonium + Pyruvate | cytosol | 4.4.1.8 | 903903.3.1417_18.peg | -
HCYSMT: homocysteine S-methyltransferase | S-Adenosyl-L-methionine + L-homocysteine → S-Adenosyl-L-homocysteine + H+ + L-methionine | cytosol | 2.1.1.10 | 903903.3.3409.peg | -
5MTHCYST: Methyltransferase | 5 Methyltetrahydropteroyltri L glutamate + S-Adenosyl-L-homocysteine + H+ ⇌ S-Adenosyl-L-methionine + Tetrahydropteroyltri L glutamate | cytosol | 2.1.1.- | ACIN5180_RS07090 | -
AHCYSNS_r: S-adenosylhomocysteine nucleosidase reversible | S-Adenosyl-L-homocysteine + H2O ⇌ Adenine + S-Ribosyl-L-homocysteine | cytosol | 3.2.2.9 | ACIN5180_RS22180 and ACIN5180_RS22180 | -
METAT: Methionine Adenosyltransferase | ATP + H2O + L-methionine → S-Adenosyl-L-methionine + phosphate + Diphosphate | cytosol | 2.5.1.6 | ACIN5180_RS14135 | -
METSOXR1r: L-methionine-S-oxide reductase, reversible | L-Methionine Sulfoxide + Reduced thioredoxin ⇌ H2O + L-methionine + Oxidized thioredoxin | cytosol | 1.8.4.13, 1.8.4.14 | ACIN5180_RS19575 | -
HCYSMT2: Homocysteine Methyltransferase | L-homocysteine + S-Methyl-L-methionine → H+ + 2 L-methionine | cytosol | 2.1.1.10 | ACIN5180_RS21795 | -
METS: Methionine Synthase | 5-Methyltetrahydrofolate + L-homocysteine → H+ + L-methionine + 5,6,7,8-Tetrahydrofolate | cytosol | 2.1.1.13 | 903903.3.3360.peg | -
MTHPTGHM: 5 methyltetrahydropteroyltriglutamate homocysteine S methyltransferase | 5 Methyltetrahydropteroyltri L glutamate + L-homocysteine → L-methionine + Tetrahydropteroyltri L glutamate | cytosol | 2.1.1.14 | 903903.3.421_18.peg | -
CYSS: cysteine synthase | O-Acetyl-L-serine + Hydrogen sulfide → Acetate + L-cysteine + H+ | cytosol | 2.5.1.47 | 903903.3.1761_5.peg or 903903.3.2827_7.peg | -
SHSL2: O-succinylhomoserine lyase (H2S), irreversible | Hydrogen sulfide + O-Succinyl-L-homoserine → H+ + L-homocysteine + Succinate | cytosol | 4.2.99.9 | ACIN5180_RS18015 or ACIN5180_RS10295 | -
HSST: homoserine O-succinyltransferase | L-homoserine + Succinyl-CoA → CoA + O-Succinyl-L-homoserine | cytosol | 2.3.1.46 | 903903.3.2939.peg | -
RE3009C | Phosphoadenosine phosphosulfate + Reduced thioredoxin → 2 H+ + adenosine 3,5-bismonophosphate(4-) + Sulfite + Oxidized thioredoxin | cytosol | - | (ACIN5180_RS05970 or ACIN5180_RS07185) and ACIN5180_RS05970 | -
SERATi: Serine acetyltransferase (EC 2.3.1.30) | Acetyl-CoA + L-serine → O-Acetyl-L-serine + CoA | cytosol | 2.3.1.30 | 903903.3.130_1.peg or 903903.3.1888_1.peg | -
UNK3: 2-keto-4-methylthiobutyrate transamination | 2-keto-4-methylthiobutyrate + L-glutamate → 2-Oxoglutarate + L-methionine | cytosol | 2.6.1.5, 2.6.1.57 | ACIN5180_RS13125 | -
r0060: L-Serine Ammonia-Lyase Ec:4.3.1.17 | L-serine → Ammonium + Pyruvate | cytosol | 4.3.1.17 | ACIN5180_RS05070 and ACIN5180_RS05070 | -